Glutathione metabolism in Bacillus subtilis subsp spizizenii DV1 B 1
Subsystem of AGORA2 Bacillus subtilis subsp spizizenii DV1 B 1, a genome-scale metabolic model of Bacillus subtilis subsp spizizenii DV1 B 1, version 2.01. It holds 4 reactions and 6 genes.

1. (5-Glutamyl)-peptide:amino-acid 5-glutamyltransferase (5GLUP5T1), EC 2.3.2.2
   L-3-Cyanoalanine + L-glutamate + proton <-> gamma-Glutamyl-beta-cyanoalanine + Water  (cytosol)
   Genes: GYQ_RS0118285 or GYQ_RS0110030

2. (5-Glutamyl)-peptide:amino-acid 5-glutamyltransferase (5GLUP5T2), EC 2.3.2.2
   L-3-Cyanoalanine + L-glutamate + 2 proton -> gamma-Glutamyl-3-aminopropiononitrile + Carbon dioxide + Water  (cytosol)
   Genes: GYQ_RS0110030 or GYQ_RS0118285

3. Alanyl Aminopeptidase (Cys-Gly) (AMPTASECG), EC 3.4.11.1, 3.4.11.2, 3.4.11.23, 3.4.13.-, 3.4.13.18
   L-cysteinylglycine + Water -> L-cysteine + Glycine  (cytosol)
   Genes: (GYQ_RS0100725 or GYQ_RS0104175) or GYQ_RS0116235 or GYQ_RS0112250

4. Gamma-glutamyltransferase (GGTA), EC 2.3.2.2
   L-cysteinylglycine + L-glutamate -> Reduced glutathione + Water  (cytosol)
   Genes: GYQ_RS0118285 or GYQ_RS0110030